# Cardiolipin Biosynthesis CL(16:0/20:0/20:3(8Z,11Z,14Z)/20:3(8Z,11Z,14Z)) (SMP0083873, PW084891)

Organism: Caenorhabditis elegans
Category: Metabolite Pathway / Metabolic

## Description
Cardiolipin (CL) is an important component of the inner mitochondrial membrane where it constitutes about 20% of the total lipid composition. It is essential for the optimal function of numerous enzymes that are involved in mitochondrial energy metabolism (Wikipedia). Cardiolipin biosynthesis occurs mainly in the mitochondria, but there also exists an alternative synthesis route for CDP-diacylglycerol that takes place in the endoplasmic reticulum. This second route may supplement this pathway. All membrane-localized enzymes are coloured dark green in the image. First, dihydroxyacetone phosphate (or glycerone phosphate) from glycolysis is used by the cytosolic enzyme glycerol-3-phosphate dehydrogenase [NAD(+)] to synthesize sn-glycerol 3-phosphate. Second, the mitochondrial outer membrane enzyme glycerol-3-phosphate acyltransferase esterifies an acyl-group to the sn-1 position of sn-glycerol 3-phosphate to form 1-acyl-sn-glycerol 3-phosphate (lysophosphatidic acid or LPA). Third, the enzyme 1-acyl-sn-glycerol-3-phosphate acyltransferase converts LPA into phosphatidic acid (PA or 1,2-diacyl-sn-glycerol 3-phosphate) by esterifying an acyl-group to the sn-2 position of the glycerol backbone. PA is then transferred to the inner mitochondrial membrane to continue cardiolipin synthesis. Fourth, magnesium-dependent phosphatidate cytidylyltransferase catalyzes the conversion of PA into CDP-diacylglycerol. Fifth, CDP-diacylglycerol--glycerol-3-phosphate 3-phosphatidyltransferase synthesizes phosphatidylglycerophosphate (PGP). Sixth, phosphatidylglycerophosphatase and protein-tyrosine phosphatase dephosphorylates PGP to form phosphatidylglycerol (PG). Last, cardiolipin synthase catalyzes the synthesis of cardiolipin by transferring a phosphatidyl group from a second CDP-diacylglycerol to PG.

## Reactions
1. NADH + Dihydroxyacetone phosphate + Hydrogen Ion => NAD + Glycerol 3-phosphate; catalyst: Glycerol-3-phosphate dehydrogenase [NAD(+)], cytoplasmic (gpdh-2)
2. Palmityl-CoA + Glycerol 3-phosphate => Coenzyme A + LPA(16:0/0:0); catalyst: Probable glycerol-3-phosphate acyltransferase, mitochondrial (acl-6)
3. Eicosanoyl-CoA + LPA(16:0/0:0) => Coenzyme A + PA(16:0/20:0); catalyst: Putative 1-acyl-sn-glycerol-3-phosphate acyltransferase acl-1 (acl-1)
4. Transport: PA(16:0/20:0) [Mitochondrial Outer Membrane] => PA(16:0/20:0) [Mitochondrial Inner Membrane]
5. Cytidine triphosphate + PA(16:0/20:0) => CDP-DG(16:0/20:0) + Pyrophosphate; catalyst: Phosphatidate cytidylyltransferase (cdgs-1); EC 2.7.7.41
6. CDP-DG(16:0/20:0) + Glycerol 3-phosphate => PGP(16:0/20:0) + Cytidine monophosphate; catalyst: CDP-diacylglycerol--glycerol-3-phosphate 3-phosphatidyltransferase (pgs-1); EC 2.7.8.5
7. PGP(16:0/20:0) + Water => PG(16:0/20:0) + Phosphate; catalyst: Uncharacterized protein (F13D11.3)
8. PG(16:0/20:0) + CDP-DG(20:3(8Z,11Z,14Z)/20:3(8Z,11Z,14Z)) => Cytidine monophosphate + CL(16:0/20:0/20:3(8Z,11Z,14Z)/20:3(8Z,11Z,14Z)); catalyst: Probable cardiolipin synthase (CMP-forming) (crls-1)

## Linked pathways
Glycolysis via Dihydroxyacetone phosphate

## Proteins
Probable glycerol-3-phosphate dehydrogenase 2 (gpdh-2, P34517); Probable cardiolipin synthase (CMP-forming) (crls-1, O01916); Uncharacterized protein (F13D11.3, Q19388); CDP-diacylglycerol--glycerol-3-phosphate 3-phosphatidyltransferase (pgs-1, Q9BL79); Phosphatidate cytidylyltransferase (cdgs-1, P53439); Putative 1-acyl-sn-glycerol-3-phosphate acyltransferase acl-1 (acl-1, Q93841); Probable glycerol-3-phosphate acyltransferase, mitochondrial (acl-6, Q22949)

## Metabolites
CDP-DG(16:0/20:0); CDP-DG(20:3(8Z,11Z,14Z)/20:3(8Z,11Z,14Z)); CL(16:0/20:0/20:3(8Z,11Z,14Z)/20:3(8Z,11Z,14Z)); Coenzyme A; Cytidine monophosphate; Cytidine triphosphate; Dihydroxyacetone phosphate; Eicosanoyl-CoA; Glycerol 3-phosphate; Hydrogen Ion; LPA(16:0/0:0); NAD; NADH; PA(16:0/20:0); PG(16:0/20:0); PGP(16:0/20:0); Palmityl-CoA; Phosphate; Pyrophosphate; Water

## References
PMID 22409430, PMID 28978773, PMID 26121959, PMID 7906398, PMID 9851916, PMID 24449268